Cardiolipin Biosynthesis CL(i-12:0/i-17:0/i-12:0/i-13:0) (SMP0052793, PW053701)

Organism: Homo sapiens
Category: Disease

Reactions and transport
1. NADH + Dihydroxyacetone phosphate + Hydrogen Ion => NAD + Glycerol 3-phosphate; catalysed by Glycerol-3-phosphate dehydrogenase [NAD(+)], cytoplasmic (GPD1)
2. Isododecanoyl-CoA + Glycerol 3-phosphate => Coenzyme A + LPA(i-12:0/0:0); catalysed by Glycerol-3-phosphate acyltransferase 1, mitochondrial (GPAM)
3. LPA(i-12:0/0:0) + Isoheptadecanoyl-CoA => Coenzyme A + PA(i-12:0/i-17:0); catalysed by 1-acyl-sn-glycerol-3-phosphate acyltransferase epsilon (AGPAT5)
4. Cytidine triphosphate + PA(i-12:0/i-17:0) => CDP-DG(i-12:0/i-17:0) + Pyrophosphate; catalysed by Phosphatidate cytidylyltransferase 2 (CDS2); EC 2.7.7.41
5. CDP-DG(i-12:0/i-17:0) + Glycerol 3-phosphate => Cytidine monophosphate + PGP(i-12:0/i-17:0); catalysed by CDP-diacylglycerol--glycerol-3-phosphate 3-phosphatidyltransferase, mitochondrial (PGS1); EC 2.7.8.5
6. PGP(i-12:0/i-17:0) + Water => PG(i-12:0/i-17:0) + Phosphate; catalysed by Phosphatidylglycerophosphatase and protein-tyrosine phosphatase 1 (PTPMT1)
7. PG(i-12:0/i-17:0) + CDP-DG(i-12:0/i-13:0) => Cytidine monophosphate + CL(i-12:0/i-17:0/i-12:0/i-13:0); catalysed by Cardiolipin synthase (CRLS1)

Linked pathways
Glycolysis via Dihydroxyacetone phosphate

Proteins
Phosphatidate cytidylyltransferase 2 (CDS2, O95674); Cardiolipin synthase (CRLS1, Q9UJA2); CDP-diacylglycerol--glycerol-3-phosphate 3-phosphatidyltransferase, mitochondrial (PGS1, Q32NB8); Glycerol-3-phosphate acyltransferase 1, mitochondrial (GPAM, Q9HCL2); Glycerol-3-phosphate dehydrogenase [NAD(+)], cytoplasmic (GPD1, P21695); Phosphatidylglycerophosphatase and protein-tyrosine phosphatase 1 (PTPMT1, Q8WUK0); 1-acyl-sn-glycerol-3-phosphate acyltransferase epsilon (AGPAT5, Q9NUQ2)

Metabolites
CDP-DG(i-12:0/i-13:0); CDP-DG(i-12:0/i-17:0); CL(i-12:0/i-17:0/i-12:0/i-13:0); Coenzyme A; Cytidine monophosphate; Cytidine triphosphate; Dihydroxyacetone phosphate; Glycerol 3-phosphate; Hydrogen Ion; Isododecanoyl-CoA; Isoheptadecanoyl-CoA; LPA(i-12:0/0:0); NAD; NADH; PA(i-12:0/i-17:0); PG(i-12:0/i-17:0); PGP(i-12:0/i-17:0); Phosphate; Pyrophosphate; Water

Summary
Cardiolipin (CL) is an important component of the inner mitochondrial membrane where it constitutes about 20% of the total lipid composition. It is essential for the optimal function of numerous enzymes that are involved in mitochondrial energy metabolism. (Wikipedia) Cardiolipin biosynthesis occurs mainly in the mitochondria, but there also exists an alternative synthesis route for CDP-diacylglycerol that takes place in the endoplasmic reticulum. This second route may supplement this pathway. All membrane-localized enzymes are coloured dark green in the image. First, dihydroxyacetone phosphate (or glycerone phosphate) from glycolysis is used by the cytosolic enzyme glycerol-3-phosphate dehydrogenase [NAD(+)] to synthesize sn-glycerol 3-phosphate. Second, the mitochondrial outer membrane enzyme glycerol-3-phosphate acyltransferase esterifies an acyl-group to the sn-1 position of sn-glycerol 3-phosphate to form 1-acyl-sn-glycerol 3-phosphate (lysophosphatidic acid or LPA). Third, the enzyme 1-acyl-sn-glycerol-3-phosphate acyltransferase converts LPA into phosphatidic acid (PA or 1,2-diacyl-sn-glycerol 3-phosphate) by esterifying an acyl-group to the sn-2 position of the glycerol backbone. PA is then transferred to the inner mitochondrial membrane to continue cardiolipin synthesis. Fourth, magnesium-dependent phosphatidate cytidylyltransferase catalyzes the conversion of PA into CDP-diacylglycerol. Fifth, CDP-diacylglycerol--glycerol-3-phosphate 3-phosphatidyltransferase synthesizes phosphatidylglycerophosphate (PGP). Sixth, phosphatidylglycerophosphatase and protein-tyrosine phosphatase dephosphorylates PGP to form phosphatidylglycerol (PG). Last, cardiolipin synthase catalyzes the synthesis of cardiolipin by transferring a phosphatidyl group from a second CDP-diacylglycerol to PG. It requires a divalent metal cation cofactor. Newly synthesized cardiolipins undergo remodeling, a process carried out by the enzyme tafazzin. A mutated tafazzin gene disrupts this post-synthetic remodeling and causes Barth syndrome (BTHS), an X-linked human disease (PMID: 16973164). BTHS patients seem to lack acyl specificity and consequently, many potential cardiolipin species can exist (PMID: 16226238).

References
PMID 16678169, PMID 21173190, PMID 22409430, PMID 18238778, PMID 16460752, PMID 24549054, PMID 7772607, PMID 14702039, PMID 17974005